One subsystem of AGORA2 Escherichia coli TW09098, a genome-scale metabolic model of Escherichia coli TW09098, version 2.01: 3 reactions and 1 gene.

- Water + Melibiose → D-Galactose + D-glucose in the cytosol. a-galactosidase (melibiose) (EC 3.2.1.22), encoded by ECTW09098_RS01550.
- Water + Stachyose ⇌ D-Galactose + Raffinose in the cytosol. a-galactosidase (stachyose) (EC 3.2.1.22), encoded by ECTW09098_RS01550.
- Water + Raffinose → D-Galactose + Sucrose in the cytosol. Raffinose galactohydrolase (EC 3.2.1.22), encoded by ECTW09098_RS01550.

Subsystem: Plant polysaccharide degradation